One subsystem of 1841867.273 (emmamglass/ProbioticsAndWomensHealth), a genome-scale metabolic model of Merdimmobilis hominis: 18 reactions and 28 genes.
The model file names no subsystems; reactions are grouped by the subsystem or pathway that their identifiers have in BiGG, VMH, KEGG or MetaCyc, so a group may be only a fragment of its pathway.
Gene identifiers with a prefix, such as dsd:GD606_04755, appear to be sequence matches in KEGG and can belong to other species.

- 3-Phosphoglycerate + ATP <-> 1,3-Bisphospho-D-glycerate + ADP in the cytosol. 3-PGK (EC 2.7.2.3), encoded by dsd:GD606_04755 or hsc:HVS_12180.
- NAD + Phosphate + Glyceraldehyde3-phosphate <-> NADH + H+ + 1,3-Bisphospho-D-glycerate in the cytosol. 3-phosphoglyceraldehyde dehydrogenase (EC 1.2.1.12, 1.2.1.59), encoded by ccel:CCDG5_0448.
- 3-Phosphoglycerate <-> 2-Phospho-D-glycerate in the cytosol. 2-Phospho-D-glycerate 2,3-phosphomutase (EC 5.4.2.1, 5.4.2.11, 5.4.2.12), encoded by cap:CLDAP_06980 or rus:RBI_II00641.
- 2-Phospho-D-glycerate <-> H2O + Phosphoenolpyruvate in the cytosol. 14-3-2-protein (EC 4.2.1.11), encoded by sri:SELR_pSRC100040.
- ADP + Phosphoenolpyruvate + H+ <-> ATP + Pyruvate in the cytosol. ATP:pyruvate 2-O-phosphotransferase (EC 2.7.1.40), encoded by capr:EQM14_07490.
- CoA + Pyruvate + 2 Oxidizedferredoxin <-> CO2 + Acetyl-CoA + H+ + 2 Reducedferredoxin in the cytosol. pyruvate synthase (EC 1.2.7.-, 1.2.7.1), encoded by anr:Ana3638_02025 or asul:DFR86_00510 or ova:OBV_04850 or mtp:Mthe_1647 or swo:Swol_1376 or ruk:A4V00_00605 or cdrk:B9W14_09020 or cdrk:B9W14_09025.
- Glucose-1-phosphate <-> D-glucose-6-phosphate in the cytosol. Phosphoglucomutase (EC 5.4.2.2, 5.4.2.5), encoded by salx:SALLE_v1c03860 or rbp:B6259_09970.
- D-glucose-6-phosphate <-> beta-D-Glucose 6-phosphate in the cytosol. Glucose-6-Phosphate Isomerase (EC 5.1.3.15, 5.3.1.9), encoded by ccel:CCDG5_1391.
- beta-D-Glucose 6-phosphate <-> D-fructose-6-phosphate in the cytosol. Glucose-6-Phosphate Isomerase (EC 5.3.1.9), encoded by ccel:CCDG5_1391.
- beta-D-Glucose + ATP <-> ADP + H+ + beta-D-Glucose 6-phosphate in the cytosol. Glucokinase (EC 2.7.1.1, 2.7.1.2), encoded by hsd:SD1D_1250 or pyg:AWM70_14750.
- ALPHA-D-GLUCOSE + ATP <-> ADP + H+ + 6-O-phosphonato-alpha-D-glucopyranose in the cytosol. ATP:alpha-D-glucose 6-phosphotransferase (EC 2.7.1.1, 2.7.1.2), encoded by hsd:SD1D_1250 or pyg:AWM70_14750.
- 6-O-phosphonato-alpha-D-glucopyranose <-> 6-O-phosphonato-beta-D-fructofuranose in the cytosol. RXN-6182 (EC 5.3.1.9), encoded by ccel:CCDG5_1391.
- ATP + 6-O-phosphonato-beta-D-fructofuranose <-> ADP + H+ + 1,6-di-O-phosphonato-beta-D-fructofuranose in the cytosol. 6-phosphofructokinase (EC 2.7.1.11), encoded by ral:Rumal_0431 or ccel:CCDG5_0972.
- 1,6-di-O-phosphonato-beta-D-fructofuranose <-> Glycerone-phosphate + Glyceraldehyde3-phosphate in the cytosol. 1,6-Diphosphofructose aldolase (EC 4.1.2.13), encoded by dov:DSCO28_33870 or cce:Ccel_2222.
- Glyceraldehyde3-phosphate <-> Glycerone-phosphate in the cytosol. Triosephosphate Isomerase (EC 5.3.1.1), encoded by rbp:B6259_09110.
- H2O + 1,6-di-O-phosphonato-beta-D-fructofuranose <-> Phosphate + 6-O-phosphonato-beta-D-fructofuranose in the cytosol. D-fructose 1,6-diphosphatase (EC 3.1.3.11), encoded by cno:NT01CX_1512.
- Dihydrolipoamide-E + NAD <-> Enzyme N6-(lipoyl)lysine + NADH + H+ in the cytosol. Enzyme N6-(Dihydrolipoyl)Lysine:Nad+ Oxidoreductase; Dihydrolipoyl Dehydrogenase (EC 1.8.1.4), encoded by capr:EQM14_04875.
- H2O + NAD + Acetaldehyde <-> NADH + Acetate + 2 H+ in the cytosol. Aldehyde Dehydrogenase, Putative (Aldh) (EC 1.2.1.3, 1.2.1.5), encoded by css:Cst_c21730.

Genes: anr:Ana3638_02025, asul:DFR86_00510, ova:OBV_04850, mtp:Mthe_1647, swo:Swol_1376, ruk:A4V00_00605, cdrk:B9W14_09020, cdrk:B9W14_09025, dsd:GD606_04755, hsc:HVS_12180, ral:Rumal_0431, ccel:CCDG5_0972, ccel:CCDG5_1391, cap:CLDAP_06980, rus:RBI_II00641, dov:DSCO28_33870, cce:Ccel_2222, salx:SALLE_v1c03860, rbp:B6259_09970, sri:SELR_pSRC100040, rbp:B6259_09110, hsd:SD1D_1250, pyg:AWM70_14750, capr:EQM14_04875, cno:NT01CX_1512, css:Cst_c21730, ccel:CCDG5_0448, capr:EQM14_07490

Subsystem: Glycolysis / Gluconeogenesis